Cardiolipin Biosynthesis CL(14:0/16:1(11Z)/16:1(9Z)/26:1(11Z)) (PW009092)

Organism: Saccharomyces cerevisiae S288C
Source: YMDB

Reactions of these enzymes among the pathway's metabolites:
1. PA(14:0/16:1(11Z)) + Hydrogen Ion + Cytidine triphosphate => Pyrophosphate + CDP-DG(14:0/16:1(11Z)); enzyme: Phosphatidate cytidylyltransferase (CDS1), Phosphatidate cytidylyltransferase, mitochondrial (TAM41)
2. CDP-DG(14:0/16:1(11Z)) + Glycerol 3-phosphate => PGP(14:0/16:1(11Z)) + Hydrogen Ion + Cytidine monophosphate; enzyme: CDP-diacylglycerol--glycerol-3-phosphate 3-phosphatidyltransferase (PGS1)
3. PGP(14:0/16:1(11Z)) + Water => Phosphate + PG(14:0/16:1(11Z)); enzyme: Phosphatidylglycerophosphatase GEP4, mitochondrial (GEP4)
4. PG(14:0/16:1(11Z)) + CDP-DG(16:1(9Z)/26:1(11Z)) => Cytidine monophosphate + Hydrogen Ion + CL(14:0/16:1(11Z)/16:1(9Z)/26:1(11Z)); enzyme: Cardiolipin synthase (CRD1)
5. CL(14:0/16:1(11Z)/16:1(9Z)/26:1(11Z)) => 1-MLCL(0:0/16:0/16:0/16:0); enzyme: Cld1p (N1P9W4)
6. 2-MLCL(16:0/16:0/16:0/0:0) => CL(14:0/16:1(11Z)/16:1(9Z)/26:1(11Z)); enzyme: Taz1p (N1NWI7)

Proteins:
Probable 1-acyl-sn-glycerol-3-phosphate acyltransferase (SLC1, YDL052C, P33333); Glycerol-3-phosphate O-acyltransferase 1 (GPT1, YBL011W, P32784); Glycerol-3-phosphate O-acyltransferase 2 (GPT2, YKR067W, P36148); Lysophospholipid acyltransferase (ALE1, YOR175C, Q08548); CDP-diacylglycerol--glycerol-3-phosphate 3-phosphatidyltransferase (PGS1, YCL004W, P25578); Phosphatidate cytidylyltransferase (CDS1, YBR029C, P38221); Cardiolipin synthase (CRD1, YDL142C, Q07560); Lipase 5 (TGL5, YOR081C, Q12043); Lipase 4 (TGL4, YKR089C, P36165); Phosphatidylglycerophosphatase GEP4, mitochondrial (GEP4, YHR100C, P38812); Taz1p (N1NWI7); Cld1p (N1P9W4); Mitochondrial distribution and morphology protein 35 (MDM35, YKL053C-A, O60200); Mitochondrial distribution and morphology protein 10 (MDM10, YAL010C, P18409); Maintenance of mitochondrial morphology protein 1 (MMM1, YLL006W, P41800); Mitochondrial distribution and morphology protein 34 (MDM34, YGL219C, P53083); Phosphatidate cytidylyltransferase, mitochondrial (TAM41, YGR046W, P53230); Protein UPS1, mitochondrial (UPS1, YLR193C, Q05776); Lysophosphatidic acid:oleoyl-CoA acyltransferase 1 (LOA1, YPR139C, Q06508); Mitochondrial distribution and morphology protein 12 (MDM12, YOL009C, Q92328)

Metabolites:
Coenzyme A; Glycerol 3-phosphate; Pyrophosphate; LPA(16:0/0:0); Cytidine triphosphate; Palmityl-CoA; Dihydroxyacetone phosphate; Cytidine monophosphate; NADPH; NADP; hexadec-2-enoyl-CoA; palmitoyl-CoA; hydron; water; phosphate; PA(16:0/16:1(9Z)); CL(14:0/16:1(11Z)/16:1(9Z)/26:1(11Z)); 1-MLCL(0:0/16:0/16:0/16:0); 2-MLCL(16:0/16:0/16:0/0:0); CDP-DG(14:0/16:1(11Z)); CDP-DG(16:1(9Z)/26:1(11Z)); PA(14:0/16:1(11Z)); PGP(14:0/16:1(11Z)); PG(14:0/16:1(11Z)); Glycerone phosphate